Cardiolipin Biosynthesis CL(16:0/20:2(11Z,14Z)/18:4(6Z,9Z,12Z,15Z)/18:2(9Z,12Z)) (SMP0207077)

Organism: Homo sapiens
Category: Metabolic

Summary
Cardiolipin (CL) is an important component of the inner mitochondrial membrane where it constitutes about 20% of the total lipid composition. It is essential for the optimal function of numerous enzymes that are involved in mitochondrial energy metabolism (Wikipedia). Cardiolipin biosynthesis occurs mainly in the mitochondria, but there also exists an alternative synthesis route for CDP-diacylglycerol that takes place in the endoplasmic reticulum. This second route may supplement this pathway. All membrane-localized enzymes are coloured dark green in the image. First, dihydroxyacetone phosphate (or glycerone phosphate) from glycolysis is used by the cytosolic enzyme glycerol-3-phosphate dehydrogenase [NAD(+)] to synthesize sn-glycerol 3-phosphate. Second, the mitochondrial outer membrane enzyme glycerol-3-phosphate acyltransferase esterifies an acyl-group to the sn-1 position of sn-glycerol 3-phosphate to form 1-acyl-sn-glycerol 3-phosphate (lysophosphatidic acid or LPA). Third, the enzyme 1-acyl-sn-glycerol-3-phosphate acyltransferase converts LPA into phosphatidic acid (PA or 1,2-diacyl-sn-glycerol 3-phosphate) by esterifying an acyl-group to the sn-2 position of the glycerol backbone. PA is then transferred to the inner mitochondrial membrane to continue cardiolipin synthesis. Fourth, magnesium-dependent phosphatidate cytidylyltransferase catalyzes the conversion of PA into CDP-diacylglycerol. Fifth, CDP-diacylglycerol--glycerol-3-phosphate 3-phosphatidyltransferase synthesizes phosphatidylglycerophosphate (PGP). Sixth, phosphatidylglycerophosphatase and protein-tyrosine phosphatase dephosphorylates PGP to form phosphatidylglycerol (PG). Last, cardiolipin synthase catalyzes the synthesis of cardiolipin by transferring a phosphatidyl group from a second CDP-diacylglycerol to PG. It requires a divalent metal cation cofactor.

Reactions among these elements
1. Dihydroxyacetone phosphate + NADH => Glycerol 3-phosphate + NAD; catalyst: Glycerol-3-phosphate dehydrogenase [NAD(+)], cytoplasmic (GPD1)
2. LysoPA(16:0/0:0) + Eicosadienoyl-CoA => Coenzyme A + PA(16:0/20:2(11Z,14Z)); catalyst: 1-Acyl-sn-glycerol-3-phosphate acyltransferase epsilon

Proteins
Glycerol-3-phosphate dehydrogenase [NAD(+)], cytoplasmic (GPD1, P21695); 1-Acyl-sn-glycerol-3-phosphate acyltransferase epsilon (AGPAT5, Q9NUQ2); Phosphatidate cytidylyltransferase 2 (CDS2, O95674); CDP-diacylglycerol--glycerol-3-phosphate 3-phosphatidyltransferase, mitochondrial (PGS1, Q32NB8); Phosphatidylglycerophosphatase and protein-tyrosine phosphatase 1 (PTPMT1, Q8WUK0); Cardiolipin synthase (CRLS1, Q9UJA2); Glycerol-3-phosphate acyltransferase

Genes in the diagram
GPAM

Metabolites
Coenzyme A; Cytidine monophosphate; Cytidine triphosphate; Dihydroxyacetone phosphate; Eicosadienoyl-CoA; Glycerol 3-phosphate; Hydrogen Ion; LysoPA(16:0/0:0); NAD; NADH; PA(16:0/20:2(11Z,14Z)); PG(16:0/16:0); Phosphate; Pyrophosphate; Water

References
PMID 16678169, PMID 21173190, PMID 22409430, PMID 18238778, PMID 16460752, PMID 24549054, PMID 7772607, PMID 14702039, PMID 17974005